GCF_041226065.1 (pascalaldo/bigg_models_data): Transport, ABC system
Organism: an organism or community that the file does not name
8 reactions and 3 genes.
The model file names no subsystems; reactions are grouped by the subsystem or pathway that their identifiers have in BiGG, VMH, KEGG or MetaCyc, so a group may be only a fragment of its pathway.

- L-alanine-L-glutamate [periplasm] + ATP [cytosol] + H2O [cytosol] => L-alanine-L-glutamate [cytosol] + ADP [cytosol] + H+ [cytosol] + Phosphate [cytosol]. L Alaninylglutamate  LalaLglu  transport via ABC system  periplasm, encoded by CLOINNGCF_041226065_07195 or (CLOINNGCF_041226065_07195 and CLOINNGCF_041226065_07200).
- ATP [cytosol] + Beta alanylL alanine [periplasm] + H2O [cytosol] => ADP [cytosol] + Beta alanylL alanine [cytosol] + H+ [cytosol] + Phosphate [cytosol]. Beta alanyl L alanine transport via ABC system  periplasm, encoded by CLOINNGCF_041226065_07195 or (CLOINNGCF_041226065_07195 and CLOINNGCF_041226065_07200).
- ATP [cytosol] + Beta alanyl beta alanine [periplasm] + H2O [cytosol] => ADP [cytosol] + Beta alanyl beta alanine [cytosol] + H+ [cytosol] + Phosphate [cytosol]. Beta alanyl beta alanine transport via ABC system  periplasm, encoded by CLOINNGCF_041226065_07195 or (CLOINNGCF_041226065_07195 and CLOINNGCF_041226065_07200).
- ATP [cytosol] + Beta alanylL glycine [periplasm] + H2O [cytosol] => ADP [cytosol] + Beta alanylL glycine [cytosol] + H+ [cytosol] + Phosphate [cytosol]. Beta alanyl L glycine transport via ABC system  periplasm, encoded by CLOINNGCF_041226065_07195 or (CLOINNGCF_041226065_07195 and CLOINNGCF_041226065_07200).
- ATP [cytosol] + Beta alanylL leucine [periplasm] + H2O [cytosol] => ADP [cytosol] + Beta alanylL leucine [cytosol] + H+ [cytosol] + Phosphate [cytosol]. Beta alanyl L leucine transport via ABC system  periplasm, encoded by CLOINNGCF_041226065_07195 or (CLOINNGCF_041226065_07195 and CLOINNGCF_041226065_07200).
- ATP [cytosol] + Beta Alaninamide [periplasm] + H2O [cytosol] => ADP [cytosol] + Beta Alaninamide [cytosol] + H+ [cytosol] + Phosphate [cytosol]. Beta alanyl L alanine transport via ABC system  periplasm, encoded by CLOINNGCF_041226065_07195 or (CLOINNGCF_041226065_07195 and CLOINNGCF_041226065_07200).
- ATP [cytosol] + L-Carnosine [periplasm] + H2O [cytosol] => ADP [cytosol] + L-Carnosine [cytosol] + H+ [cytosol] + Phosphate [cytosol]. Carnosine transport via ABC system  periplasm, encoded by CLOINNGCF_041226065_07195 or (CLOINNGCF_041226065_07195 and CLOINNGCF_041226065_07200).
- ATP [cytosol] + H2O [cytosol] + Urea [periplasm] => ADP [cytosol] + H+ [cytosol] + Phosphate [cytosol] + Urea [cytosol]. Urea transport via ABC system (periplasm), encoded by CLOINNGCF_041226065_13485.